Reactions with no subsystem in Homo sapiens (part 66 of 112)
Subsystem of Male whole body metabolic reconstruction, Harvey. (Digital-Metabolic-Twin-Centre/gpuGEM), a genome-scale metabolic model of Homo sapiens. It holds 29188 reactions and 1280 genes.

- Scord_h2o + Scord_cgly => Scord_cys_L + Scord_gly in the cytosol. Scord_AMPTASECG, encoded by ANPEP.
- Scord_cys_L + Scord_dopaqn <=> Scord_CE1261 in the cytosol. Scord_RE1915C, no gene assigned.
- Scord_h2o + Scord_pap => Scord_pi + Scord_amp in the cytosol. Scord_BPNT, encoded by BPNT1.
- Scord_h2o + Scord_atp => Scord_h + Scord_adp + Scord_pi in the cytosol. Scord_DM_atp_c_, no gene assigned.
- Scord_2pg <=> Scord_h2o + Scord_pep in the cytosol. Scord_ENO, encoded by ENO1 or ENO3 or ENO3 or ENO2.
- Scord_h2o + Scord_gtp => Scord_h + Scord_for + Scord_ahdt in the cytosol. Scord_GTPCI, encoded by GCH1.
- Scord_ahdt => Scord_pppi + Scord_6pthp in the cytosol. Scord_PTHPS, encoded by PTS.
- Scord_h2o + 4 Scord_ppbng => 4 Scord_nh4 + Scord_hmbil in the cytosol. Scord_HMBS, encoded by HMBS.
- Scord_hmbil => Scord_h2o + Scord_uppg3 in the cytosol. Scord_UPP3S, encoded by UROS.
- Scord_h2o + Scord_pser_L => Scord_pi + Scord_ser_L in the cytosol. Scord_PSP_L, encoded by PSPHP1 or PSPH.
- Scord_h2o + Scord_dgmp => Scord_pi + Scord_dgsn in the cytosol. Scord_NTD8, encoded by NT5C2 or NT5C or NT5C1B or NT5C1B or NT5C1A or NT5C3A or NT5E.
- Scord_atp + Scord_dgsn => Scord_h + Scord_adp + Scord_dgmp in the cytosol. Scord_r0456, encoded by DGUOK.
- Scord_h2o + Scord_atp + Scord_gln_L + Scord_dnad => Scord_h + Scord_nad + Scord_glu_L + Scord_amp + Scord_ppi in the cytosol. Scord_NADS2, encoded by NADSYN1.
- Scord_h2o + Scord_gln_L + Scord_prpp => Scord_glu_L + Scord_ppi + Scord_pram in the cytosol. Scord_GLUPRT, encoded by PPAT.
- Scord_h2o + Scord_lneldccoa => Scord_h + Scord_coa + Scord_lneldc in the cytosol. Scord_HMR_0276, encoded by ACOT7 or ACOT2 or BAAT or ACOT4 or ACOT1 or ACOT6 or LOC344967.
- Scord_h2o + Scord_o2 + Scord_sprm => Scord_bamppald + Scord_h2o2 + Scord_spmd in the cytosol. Scord_HMR_4078, no gene assigned.
- Scord_ametam + Scord_spmd => Scord_h + Scord_sprm + Scord_5mta in the cytosol. Scord_SPRMS, encoded by SMS or SRM.
- 6 Scord_h2o + Scord_7thf => 6 Scord_glu_L + Scord_thf in the cytosol. Scord_r1383, encoded by GGH.
- Scord_h2o + Scord_ps_hs => Scord_h + Scord_pa_hs + Scord_ser_L in the cytosol. Scord_RE3301C, encoded by PLD2.
- Scord_h2o + Scord_atp + Scord_gln_L + Scord_xmp => 2 Scord_h + Scord_glu_L + Scord_amp + Scord_ppi + Scord_gmp in the cytosol. Scord_GMPS2, encoded by GMPS.
- Scord_o2 + Scord_thbpt + Scord_tyr_L => Scord_34dhphe + Scord_thbpt4acam in the cytosol. Scord_TYR3MO2, encoded by TH or TH or TH.
- Scord_o2 + 2 Scord_34dhphe => 2 Scord_h2o + 2 Scord_dopaqn in the cytosol. Scord_TYRDOPO3, encoded by TYR.
- Scord_o2 + Scord_thbpt + Scord_trp_L => Scord_h2o + Scord_5htrp + Scord_dhbpt in the cytosol. Scord_r0403, encoded by TPH1 or TPH2.
- Scord_xu5p_D + Scord_r5p <=> Scord_g3p + Scord_s7p in the cytosol. Scord_TKT1, encoded by TKT or TKTL2 or TKTL1.
- Scord_nadph + Scord_fol => Scord_nadp + Scord_dhf in the cytosol. Scord_FOLR2, encoded by DHFR.
- Scord_r5p <=> Scord_ru5p_D in the cytosol. Scord_RPI, encoded by RPIA.
- 2 Scord_ru5p_D <=> 2 Scord_xu5p_D in the cytosol. Scord_RPEc, encoded by RPE or RPE.
- Scord_ru5p_D <=> Scord_xu5p_D in the cytosol. Scord_RPE, encoded by RPE or RPE.
- Scord_o2 + Scord_hgentis => Scord_h + Scord_4mlacac in the cytosol. Scord_HGNTOR, encoded by HGD.
- Scord_4mlacac => Scord_4fumacac in the cytosol. Scord_MACACI, encoded by GSTZ1 or GSTZ1 or GSTZ1.
- Scord_o2 + Scord_caro => 2 Scord_retinal in the cytosol. Scord_BCDO, encoded by BCO1.
- Scord_retinal <=> Scord_retinal_11_cis in the cytosol. Scord_RAI1, no gene assigned.
- Scord_o2 + Scord_akg + Scord_tmlys => Scord_co2 + Scord_succ + Scord_3htmelys in the cytosol. Scord_TMLYSOX, encoded by TMLHE.
- Scord_o2 + 2 Scord_tyr_L => 2 Scord_34dhphe in the cytosol. Scord_TYRDOPO, encoded by TYR.
- Scord_gtp + Scord_uri => Scord_h + Scord_gdp + Scord_ump in the cytosol. Scord_HMR_5301, encoded by UCK1 or UCK2 or UCKL1.
- Scord_itp + Scord_fru => Scord_h + Scord_idp + Scord_f6p in the cytosol. Scord_r0357, encoded by HK1 or HK2 or HK3.
- Scord_accoa + Scord_ptrc => Scord_h + Scord_coa + Scord_aprut in the cytosol. Scord_PTRCAT1, encoded by SAT1 or SAT2.
- Scord_atp + Scord_hco3 + Scord_accoa => Scord_h + Scord_adp + Scord_pi + Scord_malcoa in the cytosol. Scord_ACCOAC, encoded by ACACB.
- Scord_fe2 + Scord_ppp9 => 2 Scord_h + Scord_pheme in the cytosol. Scord_FCLTc, no gene assigned.
- Scord_galgluside_hs + Scord_udpgal => Scord_h + Scord_thcrm_hs + Scord_udp in the cytosol. Scord_A4GALTc, encoded by A4GALT.
- Scord_udpg <=> Scord_udpgal in the cytosol. Scord_UDPG4E, encoded by GALE or GALE.
- Scord_udpgal + Scord_acglcgalgluside_hs => Scord_h + Scord_udp + Scord_galacglcgalgluside_hs in the cytosol. Scord_HMR_0860, encoded by B3GALT2 or B3GALT1 or B3GALT5.
- 0.1 Scord_dolp_L + Scord_udpg => Scord_udp + 0.1 Scord_dolglcp_L in the cytosol. Scord_UDPDOLPT_L, encoded by ALG5.
- Scord_23dh1i56dio <=> Scord_CE4888 in the cytosol. Scord_DACT, no gene assigned.
- Scord_acgam <=> Scord_acmana in the cytosol. Scord_ACGAM2E, encoded by RENBP.
- Scord_atp + Scord_fpram => 2 Scord_h + Scord_adp + Scord_pi + Scord_air in the cytosol. Scord_r0666, encoded by GART.
- Scord_galgluside_hs + Scord_uacgam => Scord_h + Scord_udp + Scord_acglcgalgluside_hs in the cytosol. Scord_HMR_0859, encoded by B3GNT5.
- Scord_atp => Scord_ppi + Scord_camp in the cytosol. Scord_ADNCYC, encoded by ADCY6 or ADCY10 or ADCY3 or ADCY6 or ADCY8 or ADCY2 or ADCY7 or ADCY1 or ADCY4 or ADCY9 or ADCY5.
- Scord_atp + Scord_creat => Scord_h + Scord_adp + Scord_pcreat in the cytosol. Scord_CKc, encoded by CKB or CKM.
- Scord_atp + Scord_dad_2 => Scord_h + Scord_adp + Scord_damp in the cytosol. Scord_DADNK, no gene assigned.
- Scord_atp + Scord_pail34p_hs => Scord_h + Scord_adp + Scord_pail345p_hs in the cytosol. Scord_PI34P5K, encoded by PIP5K1A or PIP5K1C or PIP5K1B.
- Scord_atp + Scord_pail3p_hs => Scord_h + Scord_adp + Scord_pail34p_hs in the cytosol. Scord_PI3P4K, encoded by PI4K2A or PI4KA or PIP5K1A or PIP5K1C or PIP5K1B or PI4KB.
- Scord_atp + Scord_pail_hs => Scord_h + Scord_adp + Scord_pail3p_hs in the cytosol. Scord_PIK3, encoded by (PIK3R1 and PIK3CB) or (PIK3R5 and PIK3CG) or (PIK3CA and PIK3R1) or (PIK3CD and PIK3R1) or PIK3C2B or PIK3C2A or (PIK3CD and PIK3R2) or (PIK3R1 and PIK3CD) or (PIK3R2 and PIK3CB) or (PIK3CA and PIK3R1) or PIK3C2G or (PIK3CA and PIK3R3) or (PIK3CB and PIK3R1) or (HCST and PIK3CG) or (PIK3CB and PIK3R3) or (PIK3CD and PIK3R1) or (PIK3R2 and PIK3CA) or PIK3C3 or (PIK3CD and PIK3R3) or (PIK3CB and PIK3R1) or (PIK3R1 and PIK3CA).
- Scord_atp + Scord_sphings => Scord_h + Scord_adp + Scord_sphs1p in the cytosol. Scord_SPHK21c, encoded by SPHK2 or SPHK1.
- Scord_sphs1p => Scord_ethamp + Scord_HC02228 in the cytosol. Scord_r0786, encoded by SGPL1.
- Scord_atp + Scord_5dpmev => Scord_adp + Scord_pi + Scord_co2 + Scord_ipdp in the cytosol. Scord_DPMVDc, encoded by MVD.
- 7 Scord_ipdp + Scord_frdp => 7 Scord_ppi + Scord_decdp in the cytosol. Scord_DPPS, no gene assigned.
- 17.6 Scord_ipdp + Scord_ttc_ggdp => 17.6 Scord_ppi + 0.1 Scord_dedoldp_L in the cytosol. Scord_GGT_L, no gene assigned.
- Scord_ipdp <=> Scord_dmpp in the cytosol. Scord_IPDDI, encoded by IDI1 or IDI2.
- Scord_ipdp + Scord_dmpp => Scord_ppi + Scord_grdp in the cytosol. Scord_DMATT, encoded by FDPS.
- Scord_ipdp + Scord_grdp => Scord_ppi + Scord_frdp in the cytosol. Scord_GRTT, encoded by FDPS.
- Scord_ipdp + Scord_frdp => Scord_ppi + Scord_ttc_ggdp in the cytosol. Scord_FT, encoded by ALDH1L1 or ALDH1L2.
- Scord_atp + Scord_mev_R => Scord_h + Scord_adp + Scord_5pmev in the cytosol. Scord_MEVK1c, encoded by MVK.
- Scord_atp + Scord_5pmev => Scord_adp + Scord_5dpmev in the cytosol. Scord_PMEVKc, encoded by PMVK.
- Scord_man + Scord_datp => Scord_h + Scord_man6p + Scord_dadp in the cytosol. Scord_r0361, encoded by HK1 or HK2 or HK3.
- Scord_man1p <=> Scord_man6p in the cytosol. Scord_PMANM, encoded by PMM1 or PGM2 or PMM2.
- Scord_glucys => Scord_cys_L + Scord_5oxpro in the cytosol. Scord_r0568, encoded by GGCT.
- Scord_mercppyr + Scord_cyan => Scord_h + Scord_pyr + Scord_tcynt in the cytosol. Scord_MCPST, encoded by MPST.
- Scord_2pg <=> Scord_3pg in the cytosol. Scord_PGM, encoded by BPGM or PGAM1 or PGAM2 or PGAM2 or BPGM.
- Scord_man + Scord_itp => Scord_h + Scord_idp + Scord_man6p in the cytosol. Scord_r0360, encoded by HK1 or HK2 or HK3.
- Scord_acgal + Scord_itp => Scord_h + Scord_idp + Scord_acgal1p in the cytosol. Scord_ACGALK2, no gene assigned.
- Scord_atp + Scord_adn => Scord_h + Scord_adp + Scord_amp in the cytosol. Scord_ADNK1, no gene assigned.
- Scord_CE2705 <=> Scord_CE5236 in the nucleus. Scord_RE2660N, encoded by PCBD1 or PCBD2.
- Scord_crm_hs + Scord_udpgal => Scord_h + Scord_udp + Scord_galside_hs in the endoplasmic reticulum. Scord_RE2677R, encoded by UGT8 or B4GALT6.
- Scord_glu5sa => Scord_h2o + Scord_h + Scord_1pyr5c in the cytosol. Scord_G5SADs, no gene assigned.
- 2 Scord_5aop => 2 Scord_h2o + Scord_h + Scord_ppbng in the cytosol. Scord_PPBNGS, encoded by ALAD or ALAD.
- Scord_h2o + Scord_gm1_hs => Scord_gal + Scord_gm2_hs in the compartment l. Scord_BGAL1l, encoded by (CTSA) and (GLB1) and (GALNS) and (NEU1) and (PSAP) or (CTSA) and (GLB1) and (GALNS) and (NEU1) and (GM2A) or (CTSA) and (GLB1) and (PSAP) or (CTSA) and (GLB1) and (GM2A).
- Scord_h2o + Scord_gm2_hs => Scord_acgal + Scord_gm3_hs in the compartment l. Scord_HEXA1l, encoded by HEXA and HEXB and GM2A.
- Scord_h2o + Scord_gm3_hs => Scord_acnam + Scord_galgluside_hs in the compartment l. Scord_NEU11l, encoded by GLB1 and NEU1 and CTSA and GALNS.
- Scord_h2o + Scord_galgluside_hs => Scord_gal + Scord_gluside_hs in the compartment l. Scord_GLB1, encoded by (CTSA and GLB1 and GALNS and NEU1) or (CTSA and GLB1).
- Scord_h2o + Scord_gluside_hs => Scord_crm_hs + Scord_glc_D in the compartment l. Scord_GBAl, encoded by GBA1 or GBA1 or GBA1 or GBA1 or GBA1.
- Scord_h2o + Scord_thcrm_hs => Scord_gal + Scord_galgluside_hs in the compartment l. Scord_GLA2l, encoded by GLA and PSAP.
- Agland_5HPET => Agland_h2o + Agland_leuktrA4 in the cytosol. Agland_ALOX52, encoded by ALOX5.
- Agland_h2o + Agland_nad + Agland_34dhmald => 2 Agland_h + Agland_nadh + Agland_34dhoxmand in the cytosol. Agland_34DHXMANDACOX, encoded by ALDH3B1 or ALDH3A1 or ALDH1A3.
- Agland_amet + Agland_34dhoxmand <=> Agland_h + Agland_ahcys + Agland_3mox4hoxm in the cytosol. Agland_HMR_6755, encoded by COMT or LRTOMT.
- Agland_amet + Agland_gudac <=> Agland_h + Agland_ahcys + Agland_creat in the cytosol. Agland_GACMTRc, encoded by GAMT or GAMT.
- Agland_amet + Agland_ethamp <=> Agland_h + Agland_ahcys + Agland_HC00718 in the cytosol. Agland_r0480, no gene assigned.
- Agland_amet + Agland_HC00718 <=> 2 Agland_h + Agland_ahcys + Agland_HC01842 in the cytosol. Agland_r0788, no gene assigned.
- Agland_amet + Agland_HC01842 <=> Agland_ahcys + Agland_cholp in the cytosol. Agland_r0789, no gene assigned.
- Agland_amet + Agland_C05298 <=> Agland_h + Agland_ahcys + Agland_C05299 in the cytosol. Agland_RE1630C, no gene assigned.
- Agland_amet + Agland_C05301 <=> Agland_h + Agland_ahcys + Agland_C05302 in the cytosol. Agland_RE2386C, no gene assigned.
- Agland_h2o + Agland_ahcys <=> Agland_adn + Agland_hcys_L in the cytosol. Agland_AHC, no gene assigned.
- Agland_atp + Agland_adn => Agland_h + Agland_adp + Agland_amp in the cytosol. Agland_ADNK1, no gene assigned.
- Agland_amp + Agland_gtp <=> Agland_adp + Agland_gdp in the cytosol. Agland_ADK3, encoded by AK5 or AK5.
- Agland_h2o + Agland_adp => Agland_h + Agland_pi + Agland_amp in the cytosol. Agland_r0028, encoded by ENTPD1 or ENTPD3 or ENTPD8.
- Agland_h2o + Agland_h + Agland_amp => Agland_nh4 + Agland_imp in the cytosol. Agland_AMPDA, encoded by AMPD2 or AMPD1 or AMPD2 or AMPD3 or AMPD2.
- Agland_nh4 + Agland_nadp + Agland_imp <=> 2 Agland_h + Agland_nadph + Agland_gmp in the cytosol. Agland_r0276, encoded by GMPR2 or GMPR.
- Agland_atp + Agland_gmp <=> Agland_adp + Agland_gdp in the cytosol. Agland_GK1, encoded by GUK1.
- Agland_atp + Agland_amp <=> 2 Agland_adp in the cytosol. Agland_ADK1, encoded by AK4 or AK4 or AK2 or AK2 or AK2 or AK4.
- Agland_atp + Agland_gdp <=> Agland_adp + Agland_gtp in the cytosol. Agland_NDPK1, encoded by (NME3) or (NME2 and NME1) or (NME6) or (NME7) or (NME7) or (NME2 and NME1).
- Agland_atp + Agland_dtdp <=> Agland_adp + Agland_dttp in the cytosol. Agland_NDPK4, encoded by NME4.
- Agland_atp + Agland_dudp <=> Agland_adp + Agland_dutp in the cytosol. Agland_NDPK6, encoded by NME4 or NME6.
- Agland_atp + Agland_idp <=> Agland_adp + Agland_itp in the cytosol. Agland_NDPK9, encoded by (NME2 and NME1) or (NME1 and NME2).
- Agland_atp + Agland_3pg <=> Agland_adp + Agland_13dpg in the cytosol. Agland_PGK, encoded by PGK1 or MIA3 or PGK2.
- Agland_pi + Agland_nad + Agland_g3p <=> Agland_h + Agland_nadh + Agland_13dpg in the cytosol. Agland_GAPD, encoded by GAPDH or GAPDHS.
- Agland_h2o + Agland_13dpg => Agland_h + Agland_pi + Agland_3pg in the cytosol. Agland_ACYP, encoded by RWDD2A or ACYP2 or ACYP1 or ACYP1.
- Agland_nad + Agland_3pg => Agland_h + Agland_nadh + Agland_3php in the cytosol. Agland_PGCD, encoded by PHGDH.
- Agland_glu_L + Agland_3php => Agland_akg + Agland_pser_L in the cytosol. Agland_PSERT, encoded by PSAT1 or PSAT1.
- Agland_akg + Agland_ala_L <=> Agland_pyr + Agland_glu_L in the cytosol. Agland_ALATA_L, encoded by GPT or GPT2.
- Agland_akg + Agland_cys_L <=> Agland_glu_L + Agland_mercppyr in the cytosol. Agland_CYSTA, encoded by GOT1.
- Agland_glu_L + Agland_leuktrE4 <=> Agland_h2o + Agland_leuktrF4 in the cytosol. Agland_GGT6, no gene assigned.
- Agland_h2o + Agland_o2 + Agland_adrnl => Agland_h2o2 + Agland_34dhmald + Agland_mma in the cytosol. Agland_41R1H2MAE12BOOX, encoded by MAOA or MAOB.
- Agland_h2o2 + 2 Agland_gthrd => 2 Agland_h2o + Agland_gthox in the cytosol. Agland_GTHP, encoded by PRDX2 or PRDX1 or GPX2 or GPX1 or PRDX1 or GPX1 or PRDX1 or PRDX2 or GPX4 or PRDX2.
- Agland_h + Agland_nadph + Agland_gthox => Agland_nadp + 2 Agland_gthrd in the cytosol. Agland_GTHO, encoded by GSR.
- Agland_nad + Agland_gthrd + Agland_fald <=> Agland_h + Agland_nadh + Agland_Sfglutth in the cytosol. Agland_FALDH, encoded by ADH5.
- Agland_h2o + Agland_Sfglutth => Agland_h + Agland_for + Agland_gthrd in the cytosol. Agland_SFGTH, encoded by ESD.
- Agland_nad + Agland_for => Agland_nadh + Agland_co2 in the cytosol. Agland_FDH, encoded by ALDH1L1.
- Agland_co2 + Agland_air <=> Agland_h + Agland_5aizc in the cytosol. Agland_AIRCr, encoded by PAICS.
- Agland_atp + Agland_asp_L + Agland_5aizc => Agland_h + Agland_adp + Agland_pi + Agland_25aics in the cytosol. Agland_PRASCS, encoded by PAICS.
- Agland_25aics => Agland_fum + Agland_aicar in the cytosol. Agland_ADSL2, encoded by ADSL or ADSL.
- Agland_adp + Agland_trdrd => Agland_h2o + Agland_dadp + Agland_trdox in the cytosol. Agland_RNDR1, encoded by (RRM1 and RRM2) or RRM2B.
- Agland_h + Agland_pep + Agland_dadp => Agland_pyr + Agland_datp in the cytosol. Agland_r0280, encoded by PKLR.
- Agland_datp + Agland_glc_D => Agland_h + Agland_dadp + Agland_g6p in the cytosol. Agland_r0355, encoded by GCK or HK1 or HK2 or HK3.
- Agland_datp + Agland_dtdp <=> Agland_dadp + Agland_dttp in the cytosol. Agland_RE0453C, no gene assigned.
- Agland_h + Agland_pep + Agland_dtdp <=> Agland_pyr + Agland_dttp in the cytosol. Agland_RE2954C, encoded by PKM.
- Agland_acnam <=> Agland_pyr + Agland_acmana in the cytosol. Agland_ACNMLr, no gene assigned.
- Agland_atp + Agland_acmana => Agland_h + Agland_adp + Agland_acmanap in the cytosol. Agland_AMANK, encoded by GNE or NAGK.
- Agland_h2o + Agland_acmanap + Agland_pep => Agland_pi + Agland_acnamp in the cytosol. Agland_ACNAM9PL, encoded by NANS.
- Agland_h2o + Agland_acnamp => Agland_pi + Agland_acnam in the cytosol. Agland_ACNAMPH, encoded by NANP or ACP5 or ACP6.
- Agland_acnam + Agland_ctp => Agland_ppi + Agland_cmpacna in the cytosol. Agland_CMPSAS, encoded by CMAS.
- Agland_galgluside_hs + Agland_cmpacna => Agland_h + Agland_cmp + Agland_gm3_hs in the cytosol. Agland_HMR_0824, encoded by ST3GAL5.
- Agland_cdpdag_hs + Agland_inost <=> Agland_h + Agland_cmp + Agland_pail_hs in the cytosol. Agland_CDIPTr, encoded by CDIPT or CDIPT.
- Agland_cmp + Agland_dgtp <=> Agland_cdp + Agland_dgdp in the cytosol. Agland_CYTK10, encoded by CMPK1.
- Agland_gtp + Agland_cmp <=> Agland_gdp + Agland_cdp in the cytosol. Agland_CYTK3, encoded by AK5 or AK5.
- Agland_h + Agland_pep + Agland_cdp => Agland_pyr + Agland_ctp in the cytosol. Agland_r0153, encoded by PKLR.
- Agland_h + Agland_ctp + Agland_cholp => Agland_ppi + Agland_cdpchol in the cytosol. Agland_CHLPCTD, encoded by PCYT1A or PCYT1B.
- Agland_cdpchol + Agland_dag_hs => Agland_h + Agland_cmp + Agland_pchol_hs in the cytosol. Agland_CEPTC, encoded by CEPT1 or CHPT1.
- Agland_cytd + Agland_dutp <=> Agland_h + Agland_cmp + Agland_dudp in the cytosol. Agland_r0531, encoded by UCK1 or UCK2.
- Agland_cmp + Agland_ctp <=> 2 Agland_cdp in the cytosol. Agland_CYTK6, encoded by CMPK1.
- Agland_uri + Agland_dutp <=> Agland_h + Agland_dudp + Agland_ump in the cytosol. Agland_r1156, encoded by UCK1 or UCK2 or UCKL1.
- Agland_atp + Agland_dump <=> Agland_adp + Agland_dudp in the cytosol. Agland_URIDK3, no gene assigned.
- Agland_h + Agland_adp + Agland_pep => Agland_atp + Agland_pyr in the cytosol. Agland_PYK, encoded by PKM or PKLR or PKM or PKLR or PKM.
- Agland_atp + Agland_acgam => Agland_h + Agland_adp + Agland_acgam6p in the cytosol. Agland_ACGAMK, encoded by NAGK.
- Agland_acgam6p <=> Agland_acgam1p in the cytosol. Agland_ACGAMPM, encoded by PGM3.
- Agland_h + Agland_acgam1p + Agland_utp => Agland_ppi + Agland_uacgam in the cytosol. Agland_UAGDP, encoded by UAP1 or UAP1L1.
- Agland_ppi + Agland_orot5p <=> Agland_orot + Agland_prpp in the cytosol. Agland_ORPT, encoded by UMPS.
- Agland_h + Agland_ncam + Agland_prpp => Agland_ppi + Agland_nmn in the cytosol. Agland_NMNS, encoded by NAMPT.
- Agland_h2o + Agland_nmn <=> Agland_nh4 + Agland_nicrnt in the cytosol. Agland_r0527, no gene assigned.
- Agland_h2o + Agland_cys_L <=> Agland_nh4 + Agland_h + Agland_pyr + Agland_HC00250 in the cytosol. Agland_r0193, encoded by CTH.
- Agland_h + Agland_nadph + Agland_3dsphgn => Agland_nadp + Agland_sphgn in the cytosol. Agland_3DSPHR, encoded by KDSR.
- Agland_nadp + Agland_dhcrm_hs => Agland_h + Agland_nadph + Agland_crm_hs in the cytosol. Agland_DHCRD1, encoded by DEGS1 or DEGS1 or DEGS2.
- Agland_pchol_hs + Agland_crm_hs => Agland_dag_hs + Agland_sphmyln_hs in the cytosol. Agland_SMS, encoded by SGMS1.
- Agland_cdpea + Agland_dag_hs => Agland_h + Agland_cmp + Agland_pe_hs in the cytosol. Agland_CEPTE, encoded by CEPT1.
- Agland_h + Agland_34dhphe => Agland_co2 + Agland_dopa in the cytosol. Agland_3HLYTCL, encoded by DDC.
- Agland_h + Agland_3dhguln <=> Agland_co2 + Agland_xylu_L in the cytosol. Agland_DGULND, no gene assigned.
- Agland_CE5626 <=> 2 Agland_h + Agland_co2 + Agland_CE5629 in the cytosol. Agland_RE1921C, no gene assigned.
- Agland_h2o + Agland_co2 <=> Agland_h + Agland_hco3 in the cytosol. Agland_H2CO3D, encoded by CA5A or CA5B.
- 2 Agland_h + Agland_3sala => Agland_co2 + Agland_hyptaur in the cytosol. Agland_3SALACBOXL, encoded by CSAD or GAD1 or GAD2 or GAD1.
- Agland_o2 + 2 Agland_hyptaur => 2 Agland_taur in the cytosol. Agland_HYPTROX, no gene assigned.
- Agland_h + Agland_5htrp => Agland_co2 + Agland_srtn in the cytosol. Agland_5HLTDL, encoded by DDC.
- Agland_o2 + Agland_h + Agland_nadph + Agland_acetone => Agland_h2o + Agland_nadp + Agland_acetol in the cytosol. Agland_ACTNMO, encoded by CYP2E1.
- Agland_h + Agland_nadph + Agland_acetol => Agland_nadp + Agland_12ppd_S in the cytosol. Agland_ALR3, encoded by AKR1A1 or AKR7A2 or AKR1A1 or AKR1B1.
- Agland_nad + Agland_12ppd_S => Agland_h + Agland_nadh + Agland_lald_L in the cytosol. Agland_ALCD21_L, encoded by ADH6 or ADH1B or ADH1B and ADH1A or ADH5 or ADH1C or PTGR3 or ADHFE1 or ADH4 or ADH1A or (ADH1C and ADH1A) or PTGR3 or (ADH1B and ADH1C) or ADH7.
- Agland_h + Agland_amet => Agland_co2 + Agland_ametam in the cytosol. Agland_ADMDC, encoded by AMD1.
- Agland_ametam + Agland_spmd => Agland_h + Agland_sprm + Agland_5mta in the cytosol. Agland_SPRMS, encoded by SMS or SRM.
- Agland_pi + Agland_5mta => Agland_ade + Agland_5mdr1p in the cytosol. Agland_MTAP, encoded by MTAP.
- Agland_5mdr1p <=> Agland_5mdru1p in the cytosol. Agland_MTRI, no gene assigned.
- Agland_5mdru1p => Agland_h2o + Agland_dkmpp in the cytosol. Agland_MDRPD, no gene assigned.
- Agland_h2o + Agland_o2 + Agland_dkmpp => 2 Agland_h + Agland_pi + Agland_for + Agland_2kmb in the cytosol. Agland_DKMPPD, no gene assigned.
- Agland_glu_L + Agland_2kmb <=> Agland_akg + Agland_met_L in the cytosol. Agland_UNK3r, no gene assigned.
- Agland_akg + Agland_Lkynr => Agland_glu_L + Agland_4aphdob in the cytosol. Agland_KYNAKGAT, encoded by AADAT or KYAT1 or AADAT.
- Agland_4aphdob => Agland_h2o + Agland_kynate in the cytosol. Agland_KYNATESYN, no gene assigned.
- Agland_h2o + Agland_accoa => Agland_h + Agland_coa + Agland_ac in the cytosol. Agland_ACOAHi, encoded by ACOT12.
- Agland_atp + Agland_coa + Agland_ac => Agland_accoa + Agland_amp + Agland_ppi in the cytosol. Agland_ACS, encoded by ACSS2 or AACS or ACSS2.
- Agland_accoa + Agland_gam6p => Agland_h + Agland_coa + Agland_acgam6p in the cytosol. Agland_ACGAM6PSi, encoded by GNPNAT1.
- Agland_h2o + Agland_acgam6p => Agland_gam6p + Agland_ac in the cytosol. Agland_AGDC, encoded by AMDHD2.
- Agland_h2o + Agland_aclys <=> Agland_ac + Agland_lys_L in the cytosol. Agland_ACLYSHYc, no gene assigned.
- Agland_apoC + Agland_lys_L => Agland_h2o + Agland_h + Agland_apoC_Lys in the cytosol. Agland_APOCF, no gene assigned.
- Agland_apoC_Lys + Agland_btamp => Agland_h + Agland_amp + Agland_apoC_Lys_btn in the cytosol. Agland_BTNPL, encoded by HLCS.
- Agland_h2o + Agland_dnad <=> 2 Agland_h + Agland_amp + Agland_nicrnt in the cytosol. Agland_r0584, encoded by (ENPP3 and NUDT12) or (ENPP1 and NUDT12).
- Agland_h2o + Agland_dpcoa <=> 2 Agland_h + Agland_amp + Agland_pan4p in the cytosol. Agland_r0591, encoded by ENPP3 or ENPP1.
- 2 Agland_h + Agland_Rtotal2coa + Agland_alpa_hs => Agland_coa + Agland_pa_hs in the cytosol. Agland_AGPAT1, encoded by AGPAT2 or GPAT4 or AGPAT4 or AGPAT3 or AGPAT3 or AGPAT5 or AGPAT1 or MBOAT2.
- Agland_atp + Agland_coa + Agland_cit => Agland_adp + Agland_pi + Agland_accoa + Agland_oaa in the cytosol. Agland_ACITL, encoded by ACLY or ACLY.
- Agland_accoa + Agland_crn <=> Agland_coa + Agland_acrn in the cytosol. Agland_CSNATr, encoded by CRAT.
- Agland_atp + Agland_coa + Agland_Rtotal => Agland_amp + Agland_ppi + Agland_Rtotalcoa in the cytosol. Agland_R_group_phosphotase_1, no gene assigned.
- Agland_sphgn + Agland_Rtotalcoa => Agland_h + Agland_coa + Agland_dhcrm_hs in the cytosol. Agland_DSAT, no gene assigned.
- Agland_atp + Agland_coa + Agland_Rtotal2 => Agland_amp + Agland_ppi + Agland_Rtotal2coa in the cytosol. Agland_R_group_phosphotase_2, no gene assigned.
- Agland_ppi + Agland_nicrnt <=> Agland_h + Agland_nac + Agland_prpp in the cytosol. Agland_r0391, encoded by NAPRT or QPRT.
- Agland_h + Agland_nadh + Agland_xoldioloneh => Agland_nad + Agland_xoltriol in the cytosol. Agland_AKR1C42, encoded by AKR1C4.
- Agland_nad + Agland_guln <=> Agland_h + Agland_nadh + Agland_3dhguln in the cytosol. Agland_GULN3D, no gene assigned.
- Agland_asp_L + Agland_cbp <=> Agland_h + Agland_pi + Agland_cbasp in the cytosol. Agland_ASPCTr, encoded by CAD.
- Agland_h2o + Agland_dhor_S <=> Agland_h + Agland_cbasp in the cytosol. Agland_DHORTS, encoded by CAD.
- Agland_h + Agland_atp + Agland_btn => Agland_ppi + Agland_btamp in the cytosol. Agland_BACCL, encoded by HLCS.
- Agland_h + Agland_g1p + Agland_utp <=> Agland_ppi + Agland_udpg in the cytosol. Agland_GALU, encoded by UGP2 or UGP2.
- Agland_h2o + Agland_ppi => Agland_h + 2 Agland_pi in the cytosol. Agland_PPA, no gene assigned.
- Agland_h + Agland_nadph + Agland_prostge2 => Agland_nadp + Agland_prostgf2 in the cytosol. Agland_CBR2, encoded by CBR1.
- Agland_nadp + Agland_56dthm <=> Agland_h + Agland_nadph + Agland_thym in the cytosol. Agland_DURAD2, encoded by DPYD.
- Agland_h + Agland_nadph + 0.1 Agland_dedol_L => Agland_nadp + 0.1 Agland_dolichol_L in the cytosol. Agland_DEDOLR_L, no gene assigned.
- Agland_ctp + 0.1 Agland_dolichol_L => Agland_h + Agland_cdp + 0.1 Agland_dolp_L in the cytosol. Agland_DOLK_L, no gene assigned.
- 0.1 Agland_dolp_L + Agland_udpg => Agland_udp + 0.1 Agland_dolglcp_L in the cytosol. Agland_UDPDOLPT_L, encoded by ALG5.
- Agland_dctp + Agland_ump <=> Agland_udp + Agland_dcdp in the cytosol. Agland_UMPK6, encoded by CMPK1.
- Agland_dgtp + Agland_dcmp <=> Agland_dgdp + Agland_dcdp in the cytosol. Agland_CYTK11, encoded by CMPK1.
- Agland_h + Agland_pep + Agland_dgdp => Agland_pyr + Agland_dgtp in the cytosol. Agland_r0413, encoded by PKLR.
- Agland_dgtp + Agland_duri <=> Agland_h + Agland_dgdp + Agland_dump in the cytosol. Agland_RE1530C, no gene assigned.
- Agland_mlthf + Agland_dump => Agland_dhf + Agland_dtmp in the cytosol. Agland_TMDS, encoded by TYMS.
- Agland_h + Agland_nadh + Agland_dhf => Agland_nad + Agland_thf in the cytosol. Agland_r0224, encoded by DHFR.
- Agland_h2o + Agland_nad + Agland_n4abutn => 2 Agland_h + Agland_nadh + Agland_4aabutn in the cytosol. Agland_NABTNO, encoded by ALDH1A2 or ALDH7A1 or ALDH1A1 or ALDH3A2 or ALDH1A2 or ALDH9A1 or ALDH1A2.
- Agland_o2 + Agland_h + Agland_nadh + Agland_stcoa => 2 Agland_h2o + Agland_nad + Agland_odecoa in the cytosol. Agland_DESAT18_3, encoded by SCD.
- Agland_h2o + Agland_apoC_Lys_btn => Agland_apoC + Agland_biocyt in the cytosol. Agland_APOC_LYS_BTNP, no gene assigned.
- Agland_h2o + Agland_biocyt => Agland_lys_L + Agland_btn in the cytosol. Agland_BTND1, encoded by BTD.
- 20.6508 Agland_h2o [cytosol] + 20.7045 Agland_atp [cytosol] + 0.38587 Agland_glu_L [cytosol] + 0.35261 Agland_asp_L [cytosol] + 0.036117 Agland_gtp [cytosol] + 0.50563 Agland_ala_L [cytosol] + 0.27942 Agland_asn_L [cytosol] + 0.046571 Agland_cys_L [cytosol] + 0.326 Agland_gln_L [cytosol] + 0.53889 Agland_gly [cytosol] + 0.39253 Agland_ser_L [cytosol] + 0.31269 Agland_thr_L [cytosol] + 0.59211 Agland_lys_L [cytosol] + 0.35926 Agland_arg_L [cytosol] + 0.15302 Agland_met_L [cytosol] + 0.023315 Agland_pail_hs [cytosol] + 0.039036 Agland_ctp [cytosol] + 0.15446 Agland_pchol_hs [cytosol] + 0.055374 Agland_pe_hs [cytosol] + 0.020401 Agland_chsterol [cytosol] + 0.002914 Agland_pglyc_hs [cytosol] + 0.011658 Agland_clpn_hs [cytosol] + 0.053446 Agland_utp [cytosol] + 0.27519 Agland_g6p [cytosol] + 0.12641 Agland_his_L [cytosol] + 0.15967 Agland_tyr_L [cytosol] + 0.28608 Agland_ile_L [cytosol] + 0.54554 Agland_leu_L [cytosol] + 0.013306 Agland_trp_L [cytosol] + 0.25947 Agland_phe_L [cytosol] + 0.41248 Agland_pro_L [cytosol] + 0.005829 Agland_ps_hs [cytosol] + 0.017486 Agland_sphmyln_hs [cytosol] + 0.35261 Agland_val_L [cytosol] => 20.6508 Agland_h [cytosol] + 20.6508 Agland_adp [cytosol] + 20.6508 Agland_pi [cytosol] + Agland_lipid_membrane [cytosol] + Agland_proteome [cytosol] + Agland_transcriptome [cytosol] + Agland_biomass_maintenance_dummy_objective. Agland_biomass_maintenance, no gene assigned.
- Agland_o2 + Agland_h + Agland_nadh + Agland_lnlccoa => 2 Agland_h2o + Agland_nad + Agland_lnlncgcoa in the cytosol. Agland_DESAT18_9, encoded by FADS2 or FADS1.
- Agland_h2o + Agland_o2 + Agland_aprut => Agland_h2o2 + Agland_nh4 + Agland_n4abutn in the cytosol. Agland_APRTO2, encoded by MAOA or MAOB.
- Agland_nh4 + Agland_atp + Agland_glu_L => Agland_h + Agland_adp + Agland_pi + Agland_gln_L in the cytosol. Agland_GLNS, encoded by SLC1A5.
- Agland_pyr + Agland_gln_L => Agland_ala_L + Agland_HC00591 in the cytosol. Agland_r0156, no gene assigned.
- Agland_h2o + Agland_HC00591 => Agland_nh4 + Agland_akg in the cytosol. Agland_r0085, encoded by NIT2.
- Agland_akg + Agland_Lkynr <=> Agland_h2o + Agland_glu_L + Agland_kynate in the cytosol. Agland_RE1233C, encoded by KYAT1.
- Agland_atp + Agland_glu_L + Agland_cys_L => Agland_h + Agland_adp + Agland_pi + Agland_glucys in the cytosol. Agland_GLUCYS, encoded by GCLC and GCLM.
- Agland_atp + Agland_gly + Agland_glucys => Agland_h + Agland_adp + Agland_pi + Agland_gthrd in the cytosol. Agland_GTHS, encoded by GSS.
- Agland_nad + 2 Agland_gthrd <=> Agland_h + Agland_nadh + Agland_gthox in the cytosol. Agland_r0021, encoded by GSR.
- 2 Agland_gthrd + Agland_Lhcystin <=> 2 Agland_hcys_L + Agland_gthox in the cytosol. Agland_LHCYSTIN, no gene assigned.
- Agland_hcys_L + Agland_glyb => Agland_dmgly + Agland_met_L in the cytosol. Agland_BHMT, encoded by BHMT2 or BHMT.
- Agland_h + Agland_nadph + Agland_fald + Agland_sarcs <=> Agland_h2o + Agland_nadp + Agland_dmgly in the cytosol. Agland_HMR_4700, encoded by PDPR or DMGDH.
- Agland_h + Agland_ahcys + Agland_dmgly => Agland_amet + Agland_sarcs in the cytosol. Agland_HMR_4701, encoded by SARDH or DMGDH.
- Agland_amet + Agland_nrpphr => Agland_h + Agland_ahcys + Agland_adrnl in the cytosol. Agland_NORANMT, encoded by PNMT.
- Agland_amet + Agland_adrnl => Agland_h + Agland_ahcys + Agland_mepi in the cytosol. Agland_SALMCOM2, encoded by COMTD1.
- Agland_o2 + Agland_h + Agland_dopa + Agland_ascb_L => Agland_h2o + Agland_nrpphr + Agland_dhdascb in the cytosol. Agland_DOPABMO, encoded by MOXD1 or DBH.
- Agland_nadph + Agland_dhdascb => Agland_nadp + Agland_ascb_L in the cytosol. Agland_DASCBR, encoded by GLRX or GLRX2 or GLRX2.
- Agland_h + Agland_nadph + Agland_estrone <=> Agland_nadp + Agland_estradiol in the cytosol. Agland_HSD17B1, encoded by HSD17B1 or HSD17B8.
- Agland_o2 + Agland_h + Agland_nadph + Agland_estradiol => Agland_h2o + Agland_nadp + Agland_C05301 in the cytosol. Agland_RE3013C, no gene assigned.
- Agland_h2o + Agland_cholp => Agland_pi + Agland_chol in the cytosol. Agland_CHLP, encoded by PHOSPHO1.
- Agland_atp + Agland_chol => Agland_h + Agland_adp + Agland_cholp in the cytosol. Agland_CHOLK, encoded by CHKB or CHKA or CHKB or CHKA.
- 3 Agland_h + 2 Agland_nadph + Agland_tdcoa + Agland_malcoa => Agland_h2o + 2 Agland_nadp + Agland_co2 + Agland_coa + Agland_pmtcoa in the cytosol. Agland_FAS160COA, encoded by (FASN) or (FASN and ELOVL6) and (ELOVL5) and (ELOVL2).
- Agland_atp + Agland_coa + Agland_Rtotal3 => Agland_amp + Agland_ppi + Agland_Rtotal3coa in the cytosol. Agland_R_group_phosphotase_3, no gene assigned.
- Agland_Rtotal3coa => Agland_pmtcoa in the cytosol. Agland_ARTPLM3, no gene assigned.
- Agland_crn + Agland_pmtcoa <=> Agland_coa + Agland_pmtcrn in the cytosol. Agland_C160CPT1, encoded by CPT1C or CPT1B or CPT1A or CPT1B or CPT1B.
- Agland_crn + Agland_arachdcoa <=> Agland_coa + Agland_arachdcrn in the cytosol. Agland_C204CPT1, encoded by CPT1A or CPT1B or CPT1B or CPT1B or CPT1B or CPT1C.
- Agland_atp + Agland_coa + Agland_ttdca => Agland_amp + Agland_ppi + Agland_tdcoa in the cytosol. Agland_FACOAL140i, encoded by ACSL3.
- Agland_h + Agland_utp + Agland_gal1p <=> Agland_udpgal + Agland_ppi in the cytosol. Agland_GALT, encoded by B3GALT6.
- Agland_ppi + Agland_ttc_ggdp <=> Agland_frdp + Agland_dmpp in the cytosol. Agland_HMR_1532, encoded by GGPS1 or FDPS.
- Agland_ipdp <=> Agland_dmpp in the cytosol. Agland_IPDDI, encoded by IDI1 or IDI2.
- Agland_ipdp + Agland_dmpp => Agland_ppi + Agland_grdp in the cytosol. Agland_DMATT, encoded by FDPS.
- Agland_ipdp + Agland_grdp => Agland_ppi + Agland_frdp in the cytosol. Agland_GRTT, encoded by FDPS.
- 7 Agland_ipdp + Agland_frdp => 7 Agland_ppi + Agland_decdp in the cytosol. Agland_DPPS, no gene assigned.
- Agland_ipdp + Agland_frdp => Agland_ppi + Agland_ttc_ggdp in the cytosol. Agland_FT, encoded by ALDH1L1 or ALDH1L2.
- 17.6 Agland_ipdp + Agland_ttc_ggdp => 17.6 Agland_ppi + 0.1 Agland_dedoldp_L in the cytosol. Agland_GGT_L, no gene assigned.
- Agland_h2o + 0.1 Agland_dedoldp_L => Agland_h + Agland_pi + 0.1 Agland_dedolp_L in the cytosol. Agland_DEDOLP1_L, no gene assigned.
- Agland_h2o + 0.1 Agland_dedolp_L => Agland_pi + 0.1 Agland_dedol_L in the cytosol. Agland_DEDOLP2_L, no gene assigned.
- Agland_pi + Agland_uri <=> Agland_ura + Agland_r1p in the cytosol. Agland_PYNP2r, encoded by UPP1 or UPP2 or UPP1.
- Agland_h + Agland_nac + Agland_r1p => Agland_pi + Agland_nicrns in the cytosol. Agland_NP1, encoded by PNP.
- Agland_atp + Agland_nicrns => Agland_h + Agland_adp + Agland_nicrnt in the cytosol. Agland_NICRNS, no gene assigned.
- 3 Agland_h + 2 Agland_nadph + Agland_pmtcoa + Agland_malcoa => Agland_h2o + 2 Agland_nadp + Agland_co2 + Agland_coa + Agland_stcoa in the cytosol. Agland_FAS180COA, encoded by (FASN) or (FASN and ELOVL6) and (ELOVL5) and (ELOVL2).
- Agland_atp + Agland_coa + Agland_lnlnca => Agland_amp + Agland_ppi + Agland_lnlncacoa in the cytosol. Agland_FACOAL1832, encoded by ACSL1.
- Agland_o2 + Agland_h + Agland_nadph + Agland_lnlncacoa => 2 Agland_h2o + Agland_nadp + Agland_strdnccoa in the cytosol. Agland_HMR_2472, encoded by FADS2 or FADS1 or FADS3.
- Agland_h2o + Agland_56dura => Agland_h + Agland_cala in the cytosol. Agland_DHPM1, encoded by DPYS or DPYSL3 or DPYSL2.
- Agland_10fthf + Agland_gar <=> Agland_h + Agland_thf + Agland_fgam in the cytosol. Agland_GARFT, encoded by GART or GART.
- Agland_h2o + Agland_atp + Agland_gln_L + Agland_fgam => Agland_h + Agland_adp + Agland_pi + Agland_glu_L + Agland_fpram in the cytosol. Agland_PRFGS, encoded by PFAS.
- Agland_atp + Agland_fpram => 2 Agland_h + Agland_adp + Agland_pi + Agland_air in the cytosol. Agland_r0666, encoded by GART.
- Agland_h + Agland_nadph + Agland_glx => Agland_nadp + Agland_glyclt in the cytosol. Agland_GLYCLTDy, encoded by GRHPR.
- Agland_o2 + Agland_glyclt => Agland_h2o2 + Agland_glx in the cytosol. Agland_HMR_7703, encoded by HAO1 or HAO2.
- Agland_nadp + Agland_icit => Agland_nadph + Agland_akg + Agland_co2 in the cytosol. Agland_ICDHy, encoded by IDH1.
- Agland_akg + Agland_asp_L <=> Agland_glu_L + Agland_oaa in the cytosol. Agland_ASPTA, encoded by GOT2.
- Agland_h2o + Agland_leuktrC4 <=> Agland_glu_L + Agland_leuktrD4 in the cytosol. Agland_r0641, encoded by (GGT5 or GGT1 or GGTLC1 or GGT2P or LOC102724197 or GGT7 or GGT6) or ((GGT5 or GGT1 or GGTLC1 or GGT2P or LOC102724197 or GGT7 or GGT6) and GGTLC2).
- 6 Agland_atp + 6 Agland_glu_L + Agland_thf => 6 Agland_h + 6 Agland_adp + 6 Agland_pi + Agland_7thf in the cytosol. Agland_r1382, encoded by FPGS.
- 6 Agland_h2o + Agland_7thf => 6 Agland_glu_L + Agland_thf in the cytosol. Agland_r1383, encoded by GGH.
- Agland_akg + Agland_leu_L <=> Agland_glu_L + Agland_4mop in the cytosol. Agland_LEUTA, encoded by BCAT2.
- Agland_akg + Agland_phe_L <=> Agland_glu_L + Agland_phpyr in the cytosol. Agland_PHETA1, encoded by TAT or GOT2.
- Agland_akg + Agland_hLkynr <=> Agland_h2o + Agland_glu_L + Agland_C02470 in the cytosol. Agland_RE2349C, encoded by KYAT1.
- Agland_h2o + Agland_C02470 <=> Agland_42A3HP24DB in the cytosol. Agland_r0647, no gene assigned.
- Agland_akg + Agland_val_L <=> Agland_glu_L + Agland_3mob in the cytosol. Agland_VALTA, encoded by BCAT2.
- Agland_akg + Agland_tyr_L <=> Agland_34hpp + Agland_glu_L in the cytosol. Agland_TYRTA, encoded by TAT or GOT2.
- Agland_h + Agland_nadh + Agland_34hpp => Agland_nad + Agland_34hpl in the cytosol. Agland_HMR_6782, no gene assigned.
- Agland_nad + Agland_sbt_D => Agland_h + Agland_nadh + Agland_fru in the cytosol. Agland_SBTD_D2, encoded by SORD.
- Agland_itp + Agland_fru => Agland_h + Agland_idp + Agland_f6p in the cytosol. Agland_r0357, encoded by HK1 or HK2 or HK3.
- Agland_atp + Agland_f6p => Agland_h + Agland_adp + Agland_f26bp in the cytosol. Agland_PFK26, encoded by PFKFB4 or PFKFB1 or PFKFB3 or PFKFB2.
- Agland_h2o + Agland_f26bp => Agland_pi + Agland_f6p in the cytosol. Agland_FBP26, encoded by FBP1 or PFKFB4 or PFKFB1 or PFKFB3 or PFKFB2 or FBP2.
- Agland_utp + Agland_f6p => Agland_h + Agland_udp + Agland_fdp in the cytosol. Agland_r0191, encoded by PFKL.
- Agland_fdp <=> Agland_dhap + Agland_g3p in the cytosol. Agland_FBA, encoded by ALDOA or ALDOB or ALDOA or ALDOC or ALDOA.
- Agland_nad + Agland_glyc3p <=> Agland_h + Agland_nadh + Agland_dhap in the cytosol. Agland_G3PD1, encoded by GPD1.
- Agland_dhap <=> Agland_g3p in the cytosol. Agland_TPI, encoded by TPI1 or TPI1P2.
- Agland_g3p => Agland_pi + Agland_mthgxl in the cytosol. Agland_MGSA2, no gene assigned.
- Agland_mthgxl + Agland_gthrd => Agland_lgt_S in the cytosol. Agland_LGTHL, encoded by GLO1.
- Agland_h2o + Agland_lgt_S => Agland_h + Agland_gthrd + Agland_lac_D in the cytosol. Agland_GLYOX, encoded by HAGH.
- Agland_gthrd + Agland_CE5276 <=> Agland_CE5025 in the cytosol. Agland_RE2296C, no gene assigned.
- Agland_gthrd + Agland_23dh1i56dio <=> Agland_4glu56dihdind in the cytosol. Agland_DACGST, encoded by GSTM2.
- Agland_h + Agland_his_L => Agland_co2 + Agland_hista in the cytosol. Agland_HISDC, encoded by DDC or HDC.
- 3 Agland_o2 + 5 Agland_h + 3 Agland_nadph + Agland_pheme => 3 Agland_h2o + 3 Agland_nadp + Agland_biliverd + Agland_co + Agland_fe2 in the cytosol. Agland_HOXG, encoded by HMOX1 or HMOX2.
- Agland_h + Agland_nadh + Agland_biliverd => Agland_nad + Agland_bilirub in the cytosol. Agland_HMR_4764, encoded by BLVRB or BLVRA.
- Agland_bilirub + Agland_udpglcur <=> Agland_udp + Agland_bilglcur in the cytosol. Agland_UGT1A10c, no gene assigned.
- Agland_h + Agland_udp + Agland_pep => Agland_pyr + Agland_utp in the cytosol. Agland_r0165, encoded by PKLR.
- Agland_pyr + Agland_dopa <=> Agland_h2o + Agland_CE5626 in the cytosol. Agland_RE1919C, no gene assigned.
- Agland_h2o + Agland_Lfmkynr => Agland_h + Agland_for + Agland_Lkynr in the cytosol. Agland_FKYNH, encoded by AFMID.
- Agland_h2o + Agland_Lkynr => Agland_h + Agland_ala_L + Agland_anth in the cytosol. Agland_KYN, encoded by KYNU.
- Agland_ala_L <=> Agland_ala_D in the cytosol. Agland_ALAR, encoded by PLPBP.